Mycobacterium_tuberculosis_H37Rv_SEED_model (yw595/SEED): Cobalamin synthesis
Organism: Mycobacterium tuberculosis H37Rv
5 reactions and 5 genes.

1. Adenosyl cobinamide phosphate guanyltransferase, EC 2.7.7.62
   GTP + H+ + Adenosyl cobinamide phosphate <-> PPi + Adenosylcobinamide-GDP  (cytosol)
   Genes: peg.254

2. Adenosylcobalamin 5'-phosphate synthase, EC 2.7.8.26
   alpha-Ribazole + Adenosylcobinamide-GDP <-> GMP + Calomide  (cytosol)
   Genes: peg.2210

3. L-threonine-O-3-phosphate carboxy-lyase, EC 4.1.1.81
   H+ + L-Threonine phosphate -> CO2 + (R)-1-Aminopropan-2-yl phosphate  (cytosol)
   Genes: peg.2233

4. adenosylcobyric acid synthase (glutamine-hydrolysing), EC 6.3.5.10
   4 H2O + 4 ATP + 4 L-Glutamine + Adenosyl cobyrinate diamide <-> 4 ADP + 4 Phosphate + 4 L-Glutamate + 4 H+ + Adenosylcobyric acid  (cytosol)
   Genes: peg.255

5. Nicotinate-nucleotide:dimethylbenzimidazole, EC 2.4.2.21
   Nicotinate ribonucleotide + Dimethylbenzimidazole <-> H+ + Niacin + alpha-Ribazole 5'-phosphate  (cytosol)
   Genes: peg.2209

Genes: peg.2210, peg.254, peg.2233, peg.255, peg.2209